AGORA2 Bacillus cereus BAG3O 2: Biotin metabolism
Organism: Bacillus cereus BAG3O 2
20 reactions and 14 genes.

- L-alanine + proton + Pimeloyl-CoA ⇌ 8-Amino-7-oxononanoate + Carbon dioxide + Coenzyme A in the cytosol. 8-amino-7-oxononanoate synthase (EC 2.3.1.47), no gene assigned.
- 8-Amino-7-oxononanoate + S-Adenosyl-L-methionine ⇌ S-Adenosyl-4-methylthio-2-oxobutanoate + 7,8-Diaminononanoate in the cytosol. adenosylmethionine-8-amino-7-oxononanoate transaminase (EC 2.6.1.62), encoded by 1053182.3.1406.peg or 1053182.3.3988.peg.
- ATP + Carbon dioxide + 7,8-Diaminononanoate → ADP + Dethiobiotin + 3 proton + hydrogenphosphate in the cytosol. dethiobiotin synthase (EC 6.3.3.3), encoded by 1053182.3.1407.peg.
- S-Adenosyl-L-methionine + Dethiobiotin + Sulfur → Biotin + 5-Deoxyadenosine + proton + L-methionine in the cytosol. Biotin synthase (EC 2.8.1.6), encoded by 1053182.3.1411.peg.
- Biotin amide + Water ⇌ Biotin + Ammonium in the cytosol. Biotin-amide amidohydrolase, encoded by IE1_RS25390 or WP_000436694.1 or IE1_RS17025 or WP_001078357.1.
- ATP + Biotin + proton → Biotinyl-5-AMP + Diphosphate in the cytosol. Biotin-[Acetyl Coenzyme A-Carboxylase] Ligase (EC 6.2.1.11, 6.3.4.10, 6.3.4.11, 6.3.4.15, 6.3.4.9), encoded by WP_000486742.1.
- Biotinyl-5-AMP + Diphosphate → ATP + Biotin + proton in the cytosol. biotin-[acetyl-CoA-carboxylase] ligase, irreversible (EC 6.2.1.11, 6.3.4.9, 6.3.4.10, 6.3.4.11, 6.3.4.15), encoded by WP_000486742.1.
- Apocarboxylase (Lys residue) + Biotinyl-5-AMP → AMP + Holocarboxylase (biotin covalent bound to Lys residue of apoC) + proton in the cytosol. Holocarboxylase Synthestase (Biotin Protein Ligase), encoded by WP_000486742.1.
- Holocarboxylase (biotin covalent bound to Lys residue of apoC) + ATP + Bicarbonate → ADP + Carboxybiotin-carboxyl-carrier protein + proton + hydrogenphosphate in the cytosol. biotin-carboxyl-carrier-protein:carbon-dioxide ligase (ADP-forming), encoded by (IE1_RS06830 and IE1_RS20175 and IE1_RS06825 and unknown gene) or WP_000196770.1.
- Biocytin + Water → Biotin + L-lysine in the cytosol. Biotinidase (Biotin) (EC 3.5.1.12), encoded by WP_001078357.1 or IE1_RS17025 or WP_000436694.1 or IE1_RS25390.
- S-Adenosyl-L-methionine + Malonyl-CoA → S-Adenosyl-L-homocysteine + Malonyl-CoA methyl ester in the cytosol. Malonyl-CoA methyltransferase BioC (EC 2.1.1.197), no gene assigned.
- proton + Malonyl-[acyl-carrier protein] + Malonyl-CoA methyl ester → 3-ketoglutaryl-ACP methyl ester + Carbon dioxide + Coenzyme A in the cytosol. Malonyl-CoA condensation catalyzed by FabH, no gene assigned.
- 3-ketoglutaryl-ACP methyl ester + proton + Nicotinamide adenine dinucleotide phosphate - reduced → 3-hydroxyglutaryl-ACP methyl ester + Nicotinamide adenine dinucleotide phosphate in the cytosol. 3-ketoacyl-ACP-reductase (FabG), no gene assigned.
- 3-hydroxyglutaryl-ACP methyl ester → Enoylglutaryl-ACP methyl ester + Water in the cytosol. 3-hydroxyacyl-ACP-dehydratase (FabZ), no gene assigned.
- Enoylglutaryl-ACP methyl ester + proton + Nicotinamide adenine dinucleotide phosphate - reduced → Glutaryl-ACP methyl ester + Nicotinamide adenine dinucleotide phosphate in the cytosol. Enoyl-ACP-reductase (FabI), no gene assigned.
- Glutaryl-ACP methyl ester + proton + Malonyl-[acyl-carrier protein] → 3-ketopimeloyl-ACP methyl ester + acyl carrier protein + Carbon dioxide in the cytosol. Glutaryl-ACP condensation catalyzed by FabB or FabF, no gene assigned.
- 3-ketopimeloyl-ACP methyl ester + proton + Nicotinamide adenine dinucleotide phosphate - reduced → 3-hydroxypimeloyl-ACP methyl ester + Nicotinamide adenine dinucleotide phosphate in the cytosol. 3-ketoacyl-ACP-reductase (FabG), no gene assigned.
- 3-hydroxypimeloyl-ACP methyl ester → Enoylpimeloyl-ACP methyl ester + Water in the cytosol. 3-hydroxyacyl-ACP-dehydratase (FabZ), no gene assigned.
- Enoylpimeloyl-ACP methyl ester + proton + Nicotinamide adenine dinucleotide phosphate - reduced → Nicotinamide adenine dinucleotide phosphate + Pimeloyl-ACP methyl ester in the cytosol. Enoyl-ACP-reductase (FabI), no gene assigned.
- Water + Pimeloyl-ACP methyl ester → proton + methanol + Pimeloyl-ACP in the cytosol. Cleavage of ester from pimeloyl-ACP methyl ester (BioH) (EC 3.1.1.85), encoded by 1053182.3.1409_4.peg.

Genes: 1053182.3.1406.peg, 1053182.3.3988.peg, IE1_RS25390, WP_000436694.1, IE1_RS17025, WP_001078357.1, WP_000486742.1, IE1_RS06830, IE1_RS20175, IE1_RS06825, WP_000196770.1, 1053182.3.1411.peg, 1053182.3.1407.peg, 1053182.3.1409_4.peg